119857.297 (emmamglass/PATHGENN): Riboflavin metabolism
Organism: Francisella tularensis subsp. holarctica
10 reactions and 8 genes.
The model file names no subsystems; reactions are grouped by the subsystem or pathway that their identifiers have in BiGG, VMH, KEGG or MetaCyc, so a group may be only a fragment of its pathway.
Gene identifiers with a prefix, such as fth:FTH_0072, appear to be sequence matches in KEGG and can belong to other species.

reaction | equation | compartment | EC | gene rule | PMID
rxn32814_c: 3,4-Dihydroxy-2-butanone 4-phosphate synthase | D-Ribulose5-phosphate -> 3-4-dihydroxy-2-butanone4-phosphate + Formate + H+ | cytosol | 4.1.99.12 | fth:FTH_0072 | -
rxn32021_c: 5-amino-6-(D-ribitylamino)uracil butanedionetransferase | 4--1-D-Ribitylamino-5-aminouracil + 3-4-dihydroxy-2-butanone4-phosphate -> 2 H2O + Phosphate + H+ + 6-7-Dimethyl-8--1-D-ribityllumazine | cytosol | 2.5.1.78 | ftl:FTL_0075 | -
rxn32591_c: 6,7-Dimethyl-8-(1-D-ribityl)lumazine:6,7-dimethyl-8-(1-D-ribityl) | 2 6-7-Dimethyl-8--1-D-ribityllumazine + H+ -> 4--1-D-Ribitylamino-5-aminouracil + Riboflavin | cytosol | 2.5.1.9 | ftl:FTL_0077 | -
rxn32424_c: ATP:riboflavin 5'-phosphotransferase | Riboflavin + ATP <-> FMN + ADP | cytosol | 2.7.1.26 | sbr:SY1_23010 or ftl:FTL_0437 | -
rxn33129_c: ATP:FMN adenylyltransferase | ATP + FMN -> PPi + FAD | cytosol | 2.7.7.2 | sbr:SY1_23010 or ftl:FTL_0437 | -
rxn38689_c: Fmn Hydrolase | H2O + FMN -> Phosphate + H+ + Riboflavin | cytosol | 3.1.3.-, 3.1.3.102, 3.1.3.2 | fti:FTS_0029 | -
rxn32287_c: GTP 7,8-8,9-dihydrolase (diphosphate-forming) | 3 H2O + GTP -> 2,5-Diamino-6-(5'-phosphoribosylamino)-4-pyrimidineone + PPi + Formate + 3 H+ | cytosol | 3.5.4.25 | fth:FTH_0072 | -
rxn32932_c: 2,5-Diamino-6-hydroxy-4-(5-phosphoribosylamino)-pyrimidine 2-aminohydrolase | H2O + H+ + 2,5-Diamino-6-(5'-phosphoribosylamino)-4-pyrimidineone -> 5-Amino-6--5-phosphoribosylaminouracil + NH3 | cytosol | 3.5.4.26 | ftl:FTL_0078 | -
rxn33143_c: 5-Amino-6-(5-Phosphoribitylamino)Uracil:Nadp+ 1'-Oxidoreductase | 5-Amino-6--5-phosphoribitylaminouracil + NADP <-> NADPH + H+ + 5-Amino-6--5-phosphoribosylaminouracil | cytosol | 1.1.1.193 | ftl:FTL_0078 | -
rxn31834_c: 5-amino-6-(5-phosphoribitylamino)uracil phosphatase | H2O + 5-Amino-6--5-phosphoribitylaminouracil -> Phosphate + 4--1-D-Ribitylamino-5-aminouracil | cytosol | 3.1.3.-, 3.1.3.104 | phc:BBI08_12110 | -

Genes: fth:FTH_0072, sbr:SY1_23010, ftl:FTL_0437, ftl:FTL_0077, fti:FTS_0029, ftl:FTL_0078, ftl:FTL_0075, phc:BBI08_12110